A KEGG organism pathway
Organism: Salmonella enterica subsp. enterica serovar Paratyphi A ATCC9150 (Prokaryotes > Bacteria > Enterobacteria > Salmonella)
The steps and any description are KEGG's general ones. This genome's genes are matched to them by orthology.

Genes:
- ygfA (SPA2931): conserved hypothetical protein [K01934; EC 6.3.3.2]
- folA (SPA0088): dihydrofolate reductase type I [K00287; EC 1.5.1.3]
- glyA (SPA0311): serine hydroxymethyltransferase [K00600; EC 2.1.2.1]
- thyA (SPA2866): thymidylate synthetase [K00560; EC 2.1.1.45]
- metH (SPA4026): B12-dependent homocysteine-N5-methyltetrahydrofolate transmethylase [K00548; EC 2.1.1.13]

This pathway is Folate transport and metabolism - Salmonella enterica subsp. enterica serovar Paratyphi A ATCC9150.
KEGG pathway spt04981
Class: Organismal Systems > Digestive system
